De Novo Triacylglycerol Biosynthesis TG(18:2(9Z,12Z)/18:3(6Z,9Z,12Z)/20:3(5Z,8Z,11Z)) (SMP0066653, PW067663)

Organism: Mus musculus
Category: Metabolite Pathway / Metabolic

Summary
A triglyceride (TG, triacylglycerol, TAG, or triacylglyceride) is an ester derived from glycerol and three fatty acids. Triglycerides are the main constituents of body fat in humans and other animals, as well as vegetable fat. They are also present in the blood to enable the bidirectional transference of adipose fat and blood glucose from the liver, and are a major component of human skin oils (Wikipedia). De novo biosynthesis of triglycerides is also known as the phosphatidic acid pathway, and it is mainly associated with the liver and adipose tissue. All membrane-localized enzymes are coloured dark green in the image. First, dihydroxyacetone phosphate (or glycerone phosphate) from glycolysis is used by the cytosolic enzyme glycerol-3-phosphate dehydrogenase [NAD(+)] to synthesize sn-glycerol 3-phosphate. Second, the mitochondrial outer membrane enzyme glycerol-3-phosphate acyltransferase esterifies an acyl-group to the sn-1 position of sn-glycerol 3-phosphate to form 1-acyl-sn-glycerol 3-phosphate (lysophosphatidic acid or LPA). The next three steps are localized to the endoplasmic reticulum membrane. The enzyme 1-acyl-sn-glycerol-3-phosphate acyltransferase converts LPA into phosphatidic acid (1,2-diacyl-sn-glycerol 3-phosphate) by esterifying an acyl-group to the sn-2 position of the glycerol backbone. Next, magnesium-dependent phosphatidate phosphatase catalyzes the conversion of phosphatidic acid into diacylglycerol. Last, the enzyme diacylglycerol O-acyltransferase synthesizes triacylglycerol from diacylglycerol and a fatty acyl-CoA.

Steps
1. NADH + Dihydroxyacetone phosphate + Hydrogen Ion => NAD + Glycerol 3-phosphate; catalyst: Glycerol-3-phosphate dehydrogenase [NAD(+)], cytoplasmic (Gpd1)
2. Linoleoyl-CoA + Glycerol 3-phosphate => Coenzyme A + LPA(18:2(9Z,12Z)/0:0); catalyst: Glycerol-3-phosphate acyltransferase 1, mitochondrial (Gpam)
3. Transport: LPA(18:2(9Z,12Z)/0:0) [Mitochondrial Outer Membrane] => LPA(18:2(9Z,12Z)/0:0) [Endoplasmic Reticulum Membrane]
4. LPA(18:2(9Z,12Z)/0:0) + gamma-Linolenoyl-CoA => Coenzyme A + PA(18:2(9Z,12Z)/18:3(6Z,9Z,12Z)); catalyst: 1-acyl-sn-glycerol-3-phosphate acyltransferase beta (Agpat2)
5. PA(18:2(9Z,12Z)/18:3(6Z,9Z,12Z)) + Water => DG(18:2(9Z,12Z)/18:3(6Z,9Z,12Z)/0:0) + Phosphate; catalyst: Phosphatidate phosphatase LPIN1 (Lpin1)
6. DG(18:2(9Z,12Z)/18:3(6Z,9Z,12Z)/0:0) + Meadoyl-CoA => Coenzyme A + TG(18:2(9Z,12Z)/18:3(6Z,9Z,12Z)/20:3(5Z,8Z,11Z)); catalyst: Diacylglycerol O-acyltransferase 1 (Dgat1)

Linked pathways
Glycolysis via Dihydroxyacetone phosphate

Proteins
Diacylglycerol O-acyltransferase 1 (Dgat1, Q9Z2A7); Glycerol-3-phosphate acyltransferase 1, mitochondrial (Gpam, Q61586); Phosphatidate phosphatase LPIN1 (Lpin1, Q91ZP3); 1-acyl-sn-glycerol-3-phosphate acyltransferase beta (Agpat2, Q8K3K7); Glycerol-3-phosphate dehydrogenase [NAD(+)], cytoplasmic (Gpd1, P13707)

Metabolites
Coenzyme A; DG(18:2(9Z,12Z)/18:3(6Z,9Z,12Z)/0:0); Dihydroxyacetone phosphate; Glycerol 3-phosphate; Hydrogen Ion; LPA(18:2(9Z,12Z)/0:0); Linoleoyl-CoA; Meadoyl-CoA; NAD; NADH; PA(18:2(9Z,12Z)/18:3(6Z,9Z,12Z)); Phosphate; TG(18:2(9Z,12Z)/18:3(6Z,9Z,12Z)/20:3(5Z,8Z,11Z)); Water; gamma-Linolenoyl-CoA

References
PMID 8944226, PMID 3027100, PMID 3755721, PMID 3015943, PMID 11792863, PMID 11138012, PMID 16141072